One subsystem of HeartModel (BonnieDougherty/Cardiotoxicity), a genome-scale metabolic model of Homo sapiens: 3 reactions and 2 genes.

reaction | equation | compartment | EC | gene rule | PMID
RCR14110 | H+ + lauric acid + NADPH + O2 => 12-hydroxydodecanoic acid + H2O + NADP+ | cytosol | 1.14.15.3 | CYP4A11 or CYP4A22 | 11996015, 7679927, 8274222
RCR14111 | H+ + myristic acid + NADPH + O2 => 14-hydroxytetradecanoic acid + H2O + NADP+ | cytosol | 1.14.15.3 | CYP4A11 or CYP4A22 | 11996015, 7679927, 8274222
RCR14112 | H+ + NADPH + O2 + palmitate => 16-hydroxyhexadecanoic acid + H2O + NADP+ | cytosol | 1.14.15.3 | CYP4A11 or CYP4A22 | 11996015, 7679927, 8274222

Genes: CYP4A11, CYP4A22

Subsystem: Xenobiotics metabolism